One subsystem of KBase model GCF_000247715.1, a genome-scale metabolic model of Gordonia polyisoprenivorans VH2: 72 reactions and 73 genes.
The model file names no subsystems; reactions are grouped by the subsystem or pathway that their identifiers have in BiGG, VMH, KEGG or MetaCyc, so a group may be only a fragment of its pathway.

- H+ [extracellular space] + Fumarate [extracellular space] <-> H+ [cytosol] + Fumarate [cytosol]. Transport of dicarboxylates, extracellular (EC 2.A.56.-.-), encoded by GPOL_RS09645.
- Succinate [extracellular space] + H+ [extracellular space] <-> Succinate [cytosol] + H+ [cytosol]. Transport of succinate, extracellular (EC 2.A.56.-.-), encoded by GPOL_RS09645.
- H2O [cytosol] + ATP [cytosol] + L-methionine R-oxide [extracellular space] -> ADP [cytosol] + Phosphate [cytosol] + H+ [cytosol] + L-methionine R-oxide [cytosol]. L-methionine R-oxide transport via ABC system, encoded by GPOL_RS19175 and GPOL_RS19185 and GPOL_RS24540 and GPOL_RS24535.
- H2O [cytosol] + ATP [cytosol] + Pb [cytosol] -> ADP [cytosol] + Phosphate [cytosol] + H+ [cytosol] + Pb [extracellular space]. Lead (Pb+2) ABC transporter, encoded by GPOL_RS06195 and GPOL_RS18220 and GPOL_RS02490 and GPOL_RS25835.
- H2O [cytosol] + ATP [cytosol] + L-alanylglycine [extracellular space] -> ADP [cytosol] + Phosphate [cytosol] + H+ [cytosol] + L-alanylglycine [cytosol]. oligopeptide-transporting ATPase (EC 3.6.3.23, 3.A.1.5.-), encoded by GPOL_RS00690 or (GPOL_RS06915 and GPOL_RS03705) or (GPOL_RS00675 and GPOL_RS11065).
- H2O [cytosol] + ATP [cytosol] + ala-L-Thr-L [extracellular space] -> ADP [cytosol] + Phosphate [cytosol] + H+ [cytosol] + ala-L-Thr-L [cytosol]. Dipeptide transport via ABC system (ala-thr) (EC 3.A.1.5.-), encoded by GPOL_RS00690 or (GPOL_RS06915 and GPOL_RS03705) or (GPOL_RS00675 and GPOL_RS11065).
- PPi [cytosol] + H+ [cytosol] -> PPi [extracellular space] + H+ [extracellular space]. phosphate ABC transporter permease protein, encoded by GPOL_RS05635.
- H2O [cytosol] + ATP [cytosol] + ala-L-glu-L [extracellular space] -> ADP [cytosol] + Phosphate [cytosol] + H+ [cytosol] + ala-L-glu-L [cytosol]. Dipeptide transport via ABC system (ala-glu) (EC 3.A.1.5.-), encoded by GPOL_RS00690 or (GPOL_RS06915 and GPOL_RS03705) or (GPOL_RS00675 and GPOL_RS11065).
- Phosphoenolpyruvate [cytosol] + Salicin [extracellular space] <-> Pyruvate [cytosol] + Salicin-6P [cytosol]. salicin transport via PEP:Pyr PTS, encoded by GPOL_RS10600.
- H2O [cytosol] + ATP [cytosol] + Cys-Gly [extracellular space] -> ADP [cytosol] + Phosphate [cytosol] + H+ [cytosol] + Cys-Gly [cytosol]. oligopeptide-transporting ATPase (EC 3.6.3.23, 3.A.1.5.-), encoded by GPOL_RS00690 or (GPOL_RS06915 and GPOL_RS03705) or (GPOL_RS00675 and GPOL_RS11065).
- NH3 [extracellular space] <-> NH3 [cytosol]. Ammonia transport via diffusion, encoded by GPOL_RS12420 and GPOL_RS13430 and GPOL_RS09905 and GPOL_RS00230.
- H2O [cytosol] + ATP [cytosol] + Ni2+ [extracellular space] -> ADP [cytosol] + Phosphate [cytosol] + H+ [cytosol] + Ni2+ [cytosol]. nickel transport via ABC system (EC 3.6.3.24, 7.2.2.i), encoded by nicT [GPOL_RS19310].
- H2O [cytosol] + ATP [cytosol] + hexanesulfonate [extracellular space] -> ADP [cytosol] + Phosphate [cytosol] + H+ [cytosol] + hexanesulfonate [cytosol]. hexanesulfonate transport via ABC system, encoded by GPOL_RS04640 and GPOL_RS04635 and GPOL_RS04645.
- H2O [cytosol] + ATP [cytosol] + Gly-Met [extracellular space] -> ADP [cytosol] + Phosphate [cytosol] + H+ [cytosol] + Gly-Met [cytosol]. oligopeptide-transporting ATPase (EC 3.6.3.23, 3.A.1.5.-), encoded by GPOL_RS00690 or (GPOL_RS06915 and GPOL_RS03705) or (GPOL_RS00675 and GPOL_RS11065).
- H+ [extracellular space] + GABA [extracellular space] <-> H+ [cytosol] + GABA [cytosol]. Proline-specific permease, encoded by GPOL_RS23660.
- 0.5 O2 [cytosol] + 2.5 H+ [cytosol] + Ubiquinol-8 [cytosol] -> H2O [cytosol] + 2.5 H+ [extracellular space] + Ubiquinone-8 [cytosol]. cytochrome oxidase bo3 (ubiquinol-8: 2.5 protons), encoded by (cydB [GPOL_RS20435] and GPOL_RS20440) or (sdhC [GPOL_RS08320] and GPOL_RS18110) or (qcrA [GPOL_RS14130] and qcrB [GPOL_RS14135]) or (cydD [GPOL_RS20430] and GPOL_RS08870 and cydC [GPOL_RS20425]).
- H2O [cytosol] + ATP [cytosol] + ala-L-asp-L [extracellular space] -> ADP [cytosol] + Phosphate [cytosol] + H+ [cytosol] + ala-L-asp-L [cytosol]. oligopeptide-transporting ATPase (EC 3.6.3.23, 3.A.1.5.-), encoded by GPOL_RS00690 or (GPOL_RS06915 and GPOL_RS03705) or (GPOL_RS00675 and GPOL_RS11065).
- H2O [cytosol] + ATP [cytosol] + Gly-Phe [extracellular space] -> ADP [cytosol] + Phosphate [cytosol] + H+ [cytosol] + Gly-Phe [cytosol]. Gly-Phe ABC transporters (EC 3.A.1.5.-), encoded by GPOL_RS00690 or (GPOL_RS06915 and GPOL_RS03705) or (GPOL_RS00675 and GPOL_RS11065).
- H2O [cytosol] + ATP [cytosol] + Gly-Cys [extracellular space] -> ADP [cytosol] + Phosphate [cytosol] + H+ [cytosol] + Gly-Cys [cytosol]. Gly-Cys ABC transporters (EC 3.A.1.5.-), encoded by GPOL_RS00690 or (GPOL_RS06915 and GPOL_RS03705) or (GPOL_RS00675 and GPOL_RS11065).
- H+ [extracellular space] + XAN [extracellular space] <-> H+ [cytosol] + XAN [cytosol]. Xanthine ion-coupled transport (EC 2.A.40.-.-), encoded by GPOL_RS17290 and GPOL_RS08585.
- H2O [cytosol] + ATP [cytosol] + Gly-Gln [extracellular space] -> ADP [cytosol] + Phosphate [cytosol] + H+ [cytosol] + Gly-Gln [cytosol]. oligopeptide-transporting ATPase (EC 3.6.3.23, 3.A.1.5.-), encoded by GPOL_RS00690 or (GPOL_RS06915 and GPOL_RS03705) or (GPOL_RS00675 and GPOL_RS11065).
- H+ [extracellular space] + Allantoin [extracellular space] <-> H+ [cytosol] + Allantoin [cytosol]. allantoin transport in via proton symport, encoded by GPOL_RS23435 and GPOL_RS13410 and GPOL_RS04425 and GPOL_RS24970 and GPOL_RS21915.
- H2O [cytosol] + ATP [cytosol] + 2 Citrate [extracellular space] + fe3 [extracellular space] -> ADP [cytosol] + Phosphate [cytosol] + H+ [cytosol] + 2 Citrate [cytosol] + fe3 [cytosol]. iron (III) dicitrate transport via ABC system, encoded by GPOL_RS15435.
- H2O [cytosol] + ATP [cytosol] + Vitamin B12r [extracellular space] -> ADP [cytosol] + Phosphate [cytosol] + H+ [cytosol] + Vitamin B12r [cytosol]. ATP phosphohydrolase (vitamin B12-importing) (EC 3.6.3.33), encoded by GPOL_RS07655.
- H+ [extracellular space] + Cytosine [extracellular space] <-> H+ [cytosol] + Cytosine [cytosol]. cytosine transport in via proton symport, encoded by GPOL_RS23435 and GPOL_RS13410 and GPOL_RS04425 and GPOL_RS24970 and GPOL_RS21915.
- L-Malate [extracellular space] + Na+ [extracellular space] <-> L-Malate [cytosol] + Na+ [cytosol]. Na+/malate symporter, encoded by GPOL_RS18125.
- H+ [extracellular space] + L-Malate [extracellular space] <-> H+ [cytosol] + L-Malate [cytosol]. Maltose permease MAL31 (EC 2.A.56.-.-), encoded by GPOL_RS09645 or GPOL_RS18125.
- H+ [extracellular space] + Thiamin [extracellular space] <-> H+ [cytosol] + Thiamin [cytosol]. Thiamine transporter, encoded by GPOL_RS23435 and GPOL_RS13410 and GPOL_RS04425 and GPOL_RS24970 and GPOL_RS21915.
- H2O [cytosol] + ATP [cytosol] + Thyminose [extracellular space] -> ADP [cytosol] + Phosphate [cytosol] + H+ [cytosol] + Thyminose [cytosol]. monosaccharide-transporting ATPase (EC 3.6.3.17), encoded by GPOL_RS07670.
- Arsenate [cytosol] -> Arsenate [extracellular space]. Arsenate transporter, encoded by GPOL_RS20815.
- Phosphate [cytosol] + H+ [cytosol] -> Phosphate [extracellular space] + H+ [extracellular space]. Inorganic phosphate transporter (EC 2.A.20.-.-), encoded by GPOL_RS05635.
- Zn2+ [cytosol] + H+ [extracellular space] + K+ [extracellular space] <-> Zn2+ [extracellular space] + H+ [cytosol] + K+ [cytosol]. ZN2t4, encoded by GPOL_RS21960.
- H2O [cytosol] + ATP [cytosol] + Gly-Tyr [extracellular space] -> ADP [cytosol] + Phosphate [cytosol] + H+ [cytosol] + Gly-Tyr [cytosol]. Gly-Try ABC transporters (EC 3.A.1.5.-), encoded by GPOL_RS00690 or (GPOL_RS06915 and GPOL_RS03705) or (GPOL_RS00675 and GPOL_RS11065).
- H+ [cytosol] + Na+ [extracellular space] <-> H+ [extracellular space] + Na+ [cytosol]. Proton sodium antiport, encoded by nhaA [GPOL_RS06210] or (GPOL_RS06525 and GPOL_RS21895 and GPOL_RS21890 and GPOL_RS23890 and GPOL_RS06580) or (GPOL_RS06525 and GPOL_RS21895 and GPOL_RS21890 and GPOL_RS23890 and GPOL_RS06580).
- Co2+ [cytosol] <-> Co2+ [extracellular space]. cobalt transport in/out via permease (no H+), encoded by GPOL_RS23985 and GPOL_RS08835.
- H2O [cytosol] + ATP [cytosol] + L-Methionine S-oxide [extracellular space] -> ADP [cytosol] + Phosphate [cytosol] + H+ [cytosol] + L-Methionine S-oxide [cytosol]. L-methionine S-oxide transport via ABC system, encoded by GPOL_RS19175 and GPOL_RS19185 and GPOL_RS24540 and GPOL_RS24535.
- 2-Oxoglutarate [extracellular space] + H+ [extracellular space] <-> 2-Oxoglutarate [cytosol] + H+ [cytosol]. Transport of a-ketoglutarate, extracellular (EC 2.A.1.6.-), encoded by GPOL_RS18125.
- H2O [cytosol] + ATP [cytosol] + Ala-Leu [extracellular space] -> ADP [cytosol] + Phosphate [cytosol] + H+ [cytosol] + Ala-Leu [cytosol]. oligopeptide-transporting ATPase (EC 3.6.3.23, 3.A.1.5.-), encoded by GPOL_RS00690 or (GPOL_RS06915 and GPOL_RS03705) or (GPOL_RS00675 and GPOL_RS11065).
- H+ [extracellular space] + K+ [extracellular space] + Cd2+ [cytosol] <-> H+ [cytosol] + K+ [cytosol] + Cd2+ [extracellular space]. cadminum transport out via antiport, encoded by GPOL_RS21960.
- H+ [extracellular space] + Aminoethanol [extracellular space] <-> H+ [cytosol] + Aminoethanol [cytosol]. ethanolamine transport in/out via proton symport (EC 2.A.3.5.-), encoded by eat [GPOL_RS23115].
- H2O [cytosol] + ATP [cytosol] + L-Cysteate [extracellular space] -> ADP [cytosol] + Phosphate [cytosol] + H+ [cytosol] + L-Cysteate [cytosol]. cysteate transport via ABC system, encoded by GPOL_RS04640 and GPOL_RS04635 and GPOL_RS04645.
- D-Glucose [extracellular space] + H+ [cytosol] + D-Mannose [cytosol] <-> D-Glucose [cytosol] + H+ [extracellular space] + D-Mannose [extracellular space]. glucose/mannose:H+ permease, encoded by GPOL_RS15755.
- H2O [cytosol] + ATP [cytosol] + gly-asp-L [extracellular space] -> ADP [cytosol] + Phosphate [cytosol] + H+ [cytosol] + gly-asp-L [cytosol]. oligopeptide-transporting ATPase (EC 3.6.3.23), encoded by GPOL_RS00690 or (GPOL_RS06915 and GPOL_RS03705) or (GPOL_RS00675 and GPOL_RS11065).
- H2O [cytosol] + ATP [cytosol] + Fe(III)dicitrate [extracellular space] -> ADP [cytosol] + Phosphate [cytosol] + H+ [cytosol] + Fe(III)dicitrate [cytosol]. Fe(III)dicitrate-ABC transport (EC 3.6.3.34, 7.2.2.r), encoded by GPOL_RS15435.
- H+ [extracellular space] + Nitrate [extracellular space] <-> H+ [cytosol] + Nitrate [cytosol]. nitrate transport in via proton symport, encoded by GPOL_RS16895.
- H2O [cytosol] + ATP [cytosol] + MOPS [extracellular space] -> ADP [cytosol] + Phosphate [cytosol] + H+ [cytosol] + MOPS [cytosol]. MOPS transport via ABC system, encoded by GPOL_RS04640 and GPOL_RS04635 and GPOL_RS04645.
- H+ [extracellular space] + HYXN [extracellular space] <-> H+ [cytosol] + HYXN [cytosol]. Hypoxanthine ion-coupled transport, encoded by GPOL_RS19805.
- H2O [cytosol] + ATP [cytosol] + gly-pro-L [extracellular space] -> ADP [cytosol] + Phosphate [cytosol] + H+ [cytosol] + gly-pro-L [cytosol]. Dipeptide transport via ABC system (gly-pro-L) (EC 3.A.1.5.-), encoded by GPOL_RS00690 or (GPOL_RS06915 and GPOL_RS03705) or (GPOL_RS00675 and GPOL_RS11065).
- Sulfate [extracellular space] + H+ [extracellular space] <-> Sulfate [cytosol] + H+ [cytosol]. sulfate transport in via proton symport (EC 2.A.53.-.-), encoded by GPOL_RS08550 and GPOL_RS01380.
- 0.5 O2 [cytosol] + 6 H+ [cytosol] + 2 Cytochrome c2+ [cytosol] <-> H2O [cytosol] + 4 H+ [extracellular space] + 2 Cytochrome c3+ [cytosol]. cytochrome-c oxidase (H+/e- = 2) (EC 1.9.3.1), encoded by ctaD [GPOL_RS15430] and ctaE [GPOL_RS14120] and ctaC [GPOL_RS14155].
- H2O [cytosol] + ATP [cytosol] + D-Ribose [cytosol] -> ADP [cytosol] + Phosphate [cytosol] + H+ [cytosol] + D-Ribose [extracellular space]. D-ribose transport out via ABC system (EC 3.A.1.2.-), encoded by GPOL_RS07670.
- H2O [cytosol] + ATP [cytosol] + Gly-Leu [extracellular space] -> ADP [cytosol] + Phosphate [cytosol] + H+ [cytosol] + Gly-Leu [cytosol]. Gly-Leu ABC transporters (EC 3.A.1.5.-), encoded by GPOL_RS00690 or (GPOL_RS06915 and GPOL_RS03705) or (GPOL_RS00675 and GPOL_RS11065).
- H2O [cytosol] + ATP [cytosol] + BIOT [extracellular space] -> ADP [cytosol] + Phosphate [cytosol] + H+ [cytosol] + BIOT [cytosol]. Biotin ABC transporter, encoded by GPOL_RS08045.
- O2 [extracellular space] <-> O2 [cytosol]. O2 transport via diffusion, no gene assigned.
- H2O [cytosol] + ATP [cytosol] + Vitamin B12 [extracellular space] -> ADP [cytosol] + Phosphate [cytosol] + H+ [cytosol] + Vitamin B12 [cytosol]. Vitamin ABC transport, encoded by GPOL_RS07655.
- H+ [extracellular space] + Choline [extracellular space] <-> H+ [cytosol] + Choline [cytosol]. choline transport via proton symport, encoded by GPOL_RS06630.
- H2O [cytosol] + ATP [cytosol] + gly-glu-L [extracellular space] -> ADP [cytosol] + Phosphate [cytosol] + H+ [cytosol] + gly-glu-L [cytosol]. Dipeptide transport via ABC system (gly-glu), encoded by GPOL_RS00690 or (GPOL_RS06915 and GPOL_RS03705) or (GPOL_RS00675 and GPOL_RS11065).
- H2O [cytosol] + ATP [cytosol] + Ala-Gln [extracellular space] -> ADP [cytosol] + Phosphate [cytosol] + H+ [cytosol] + Ala-Gln [cytosol]. oligopeptide-transporting ATPase (EC 3.6.3.23, 3.A.1.5.-), encoded by GPOL_RS00690 or (GPOL_RS06915 and GPOL_RS03705) or (GPOL_RS00675 and GPOL_RS11065).
- H+ [extracellular space] + Uracil [extracellular space] <-> H+ [cytosol] + Uracil [cytosol]. Uracil permease (EC 2.A.40.-.-), encoded by GPOL_RS23435 and GPOL_RS13410 and GPOL_RS04425 and GPOL_RS24970 and GPOL_RS21915.
- H2O [cytosol] + ATP [cytosol] + met-L-ala-L [extracellular space] -> ADP [cytosol] + Phosphate [cytosol] + H+ [cytosol] + met-L-ala-L [cytosol]. Dipeptide transport via ABC system (met-ala) (EC 3.A.1.5.-), encoded by GPOL_RS00690 or (GPOL_RS06915 and GPOL_RS03705) or (GPOL_RS00675 and GPOL_RS11065).
- H2O [cytosol] + ATP [cytosol] + gly-asn-L [extracellular space] -> ADP [cytosol] + Phosphate [cytosol] + H+ [cytosol] + gly-asn-L [cytosol]. Dipeptide transport via ABC system (gly-asn) (EC 3.A.1.5.-), encoded by GPOL_RS00690 or (GPOL_RS06915 and GPOL_RS03705) or (GPOL_RS00675 and GPOL_RS11065).
- H2O [cytosol] + ATP [cytosol] + Ala-His [extracellular space] -> ADP [cytosol] + Phosphate [cytosol] + H+ [cytosol] + Ala-His [cytosol]. oligopeptide-transporting ATPase (EC 3.6.3.23, 3.A.1.5.-), encoded by GPOL_RS00690 or (GPOL_RS06915 and GPOL_RS03705) or (GPOL_RS00675 and GPOL_RS11065).
- H+ [extracellular space] + L-Inositol [extracellular space] <-> H+ [cytosol] + L-Inositol [cytosol]. Myo-inositol transporter 1, encoded by GPOL_RS17445 and GPOL_RS17345.
- CO2 [extracellular space] <-> CO2 [cytosol]. CO2 transporter via diffusion, no gene assigned.
- 4-Hydroxy-benzylalcohol [cytosol] -> 4-Hydroxy-benzylalcohol [extracellular space]. transport of 4-hydroxybenzyl alcohol [extraorganism-cytosol](passive), no gene assigned.
- Cl- [extracellular space] -> Cl- [cytosol]. chlorideion transport out via diffusion, no gene assigned.
- H2O [cytosol] + ATP [cytosol] + Cu2+ [extracellular space] -> ADP [cytosol] + Phosphate [cytosol] + Cu2+ [cytosol] + H+ [cytosol]. Copper transport via ABC system, encoded by GPOL_RS06195 and GPOL_RS18220 and GPOL_RS02490 and GPOL_RS25835.
- H2O [cytosol] + ATP [cytosol] + Cu2+ [cytosol] -> ADP [cytosol] + Phosphate [cytosol] + Cu2+ [extracellular space] + H+ [cytosol]. Copper-transporting ATPase (EC 3.6.3.-, 3.6.3.4, 3.A.3.-.-), encoded by GPOL_RS06195 and GPOL_RS18220 and GPOL_RS02490 and GPOL_RS25835.
- H2O [cytosol] + ATP [cytosol] + Mg [extracellular space] -> ADP [cytosol] + Phosphate [cytosol] + H+ [cytosol] + Mg [cytosol]. Mg2+-importing ATPase (EC 3.6.3.2, 7.2.2.m), no gene assigned.
- Mg [cytosol] <-> Mg [extracellular space]. magnesium transport in/out via permease (no H+) (EC 1.A.35.-.-), encoded by GPOL_RS23985 and GPOL_RS08835.
- L-Proline [cytosol] <-> L-Proline [extracellular space]. EX_pro_L_e, encoded by GPOL_RS16675 and GPOL_RS16975 and GPOL_RS22120 and GPOL_RS12560 and GPOL_RS00640.
- H+ [extracellular space] + L-Proline [extracellular space] <-> H+ [cytosol] + L-Proline [cytosol]. L-proline transport in via proton symport, encoded by GPOL_RS16675 and GPOL_RS16975 and GPOL_RS22120 and GPOL_RS12560 and GPOL_RS00640.

Subsystem: Transport